O-glycan degradation in Streptococcus agalactiae GB00557
Subsystem of AGORA2 Streptococcus agalactiae GB00557, a genome-scale metabolic model of Streptococcus agalactiae GB00557, version 2.01. It holds 4 reactions and 1 gene.

1. GD1b synthase (GD1BS)
   CMP-N-acetyl-beta-neuraminate(2-) + ganglioside GM1 <=> CMP + GD1b + H+  (cytosol)
   Genes: SAG0329_RS112040

2. GD2 synthase (GD2S)
   N-Acetyl-D-galactosaminyl-1,4-beta-N-acetylneuraminyl-2,3-alpha-D- galactosyl-1,4-beta-D-glucosylceramide + CMP-N-acetyl-beta-neuraminate(2-) <=> CMP + GD2 + H+  (cytosol)
   Genes: SAG0329_RS112040

3. GQ1 synthase (GQ1S)
   CMP-N-acetyl-beta-neuraminate(2-) + GT1a <=> CMP + GQ1 + H+  (cytosol)
   Genes: SAG0329_RS112040

4. GT1b synthase (GT1BS)
   CMP-N-acetyl-beta-neuraminate(2-) + N-acetylneuraminosyl-D-galactosyl-N-acetyl-D-galactosaminyl-(N-acetylneuraminosyl)-D-galactosyl-D-glucosylceramide dianion <=> CMP + GT1b + H+  (cytosol)
   Genes: SAG0329_RS112040